Exchange/demand reaction in Prevotella timonensis CRIS 5C-B1
Subsystem of AGORA 1.03 Prevotella timonensis CRIS 5C-B1, a genome-scale metabolic model of Prevotella timonensis CRIS 5C-B1. It holds 99 reactions and 103 genes.

reaction | equation | compartment | EC | gene rule | PMID
DM_atp_c_: Demand for ATP, Cytosolic | ATP + Water → ADP + proton + hydrogenphosphate | cytosol | - | g.2933.peg.391 | -
dreplication: DNA replication | → DNA replication | cytosol | - | (g.2933.peg.150) and (g.2933.peg.305) and (g.2933.peg.111) and (g.2933.peg.1526) and (g.2933.peg.182) and (g.2933.peg.195) and (g.2933.peg.208) and (g.2933.peg.1187) and (g.2933.peg.1790 or g.2933.peg.1220 or g.2933.peg.1363 or g.2933.peg.1805 or g.2933.peg.2308) and (g.2933.peg.2059) and (g.2933.peg.1180) and (g.2933.peg.1711) and (g.2933.peg.2315) and (g.2933.peg.2115 or g.2933.peg.1219) and (g.2933.peg.1741) and (g.2933.peg.2203) | -
pbiosynthesis: Protein biosynthesis | → Protein biosynthesis | cytosol | - | (g.2933.peg.36) and (g.2933.peg.928) and (g.2933.peg.1555) and (g.2933.peg.440) and (g.2933.peg.542) and (g.2933.peg.213) and (g.2933.peg.1298) and (g.2933.peg.2050) and (g.2933.peg.378) and (g.2933.peg.1179) and (g.2933.peg.562) and (g.2933.peg.1460) and (g.2933.peg.578) and (g.2933.peg.217) and (g.2933.peg.403) and (g.2933.peg.715) and (g.2933.peg.549) and (g.2933.peg.816) and (g.2933.peg.459) and (g.2933.peg.63) and (g.2933.peg.253) and (g.2933.peg.2250) and (g.2933.peg.960) and (g.2933.peg.620) and (g.2933.peg.766) and (g.2933.peg.135) and (g.2933.peg.268) and (g.2933.peg.624) and (g.2933.peg.74) and (g.2933.peg.271) and (g.2933.peg.617) and (g.2933.peg.694) and (g.2933.peg.1649) and (g.2933.peg.1047) and (g.2933.peg.1428) and (g.2933.peg.859) and (g.2933.peg.324) and (g.2933.peg.28) and (g.2933.peg.1396) and (g.2933.peg.2280) and (g.2933.peg.2326) and (g.2933.peg.59) and (g.2933.peg.566) and (g.2933.peg.190) and (g.2933.peg.488) and (g.2933.peg.1640) and (g.2933.peg.913) and (g.2933.peg.1284) and (g.2933.peg.787) and (g.2933.peg.522) and (g.2933.peg.691) and (g.2933.peg.1423) and (g.2933.peg.535) and (g.2933.peg.1995) and (g.2933.peg.1241) and (g.2933.peg.1116) and (g.2933.peg.1748) and (g.2933.peg.203) and (g.2933.peg.1097) and (g.2933.peg.351) and (g.2933.peg.767) and (g.2933.peg.408) and (g.2933.peg.6) and (g.2933.peg.219) and (g.2933.peg.121) and (g.2933.peg.737) and (g.2933.peg.1866) and (g.2933.peg.274) and (g.2933.peg.989) and (g.2933.peg.772) and (g.2933.peg.819) | -
rtranscription: RNA transcription | → RNA transcription | cytosol | - | (g.2933.peg.489) and (g.2933.peg.1701) and (g.2933.peg.2209 or g.2933.peg.1786) and (g.2933.peg.1321) and (g.2933.peg.952) and (g.2933.peg.86) and (g.2933.peg.1073) and (g.2933.peg.1916) and (g.2933.peg.779) | -
Boundary reactions, cytosol, leaves the system: 5-deoxyribose; 5-Methylthio-D-ribose; cardiolipin (tetratetradecanoyl, n-C14:0); L-homocysteine.
Boundary reactions, cytosol, both ways: 4,5-dihydroxy-2,3-pentanedione; Produced biomass.
Boundary reactions, extracellular space, both ways: meso-2,6-Diaminoheptanedioate; 2-Demethylmenaquinone 8; 2-Oxobutanoate; 4-Aminobenzoate; acetate; acetaldehyde; Adenine; Adenosine; L-alanine; AMP; L-argininium(1+); L-aspartate(1-); calcium(2+); Cadmium; L-cysteinylglycine; N,N-diacetylchitobiose; Chloride; carbon dioxide; Co2+; chromate; cytosine; Cu2+; L-cysteine; Cytidine; 2-deoxyadenosine; Deoxycytidine; Deoxyguanosine; Deoxyinosine; Deoxyuridine; Fe2+; Fe3+; Folate; Formate; glycolaldehyde; D-glucose; L-glutamine; Glycine; Glycerol; Guanosine; Oxidized glutathione; Guanine; proton; Water; Hg2+; L-histidine; Hypoxanthine; L-isoleucine; Inosine; potassium; Lactose; L-leucine; L-lysinium(1+); Maltose; L-methionine; magnesium; Mn2+; Menaquinone 8; Sodium; Nicotinate; Ammonium; O2; octadecanoate (n-C18:0); octadecenoate (n-C18:1); Ornithine; Lead; L-phenylalanine; Protoheme; hydrogenphosphate; (R)-Pantothenate; Diphosphate; L-proline; Ubiquinone-8; L-serine; Siroheme; sulfate; Spermidine; Succinate; Thiamin; L-threonine; Thymidine; L-tryptophan; tetradecanoate (n-C14:0); L-tyrosine; uracil; Urea; Uridine; L-valine; Xanthine; Zinc.